Lysine degradation in an organism or community that the file does not name
Subsystem of 1056 (emmaatlls/git_repository_emma), a genome-scale metabolic model of an organism or community that the file does not name. It holds 3 reactions and 2 genes.
The model file names no subsystems; reactions are grouped by the subsystem or pathway that their identifiers have in BiGG, VMH, KEGG or MetaCyc, so a group may be only a fragment of its pathway.

reaction | equation | compartment | EC | gene rule | PMID
ALDH_1 | H2O + (S)-Methylmalonate semialdehyde + NAD+ <=> 2 H+ + Methylmalonate + NADH | cytosol | - | - | -
GCDH | Glutaryl-CoA mitochondria <=> Crotonoyl-CoA + CO2 + H+ | cytosol | - | LGNGDG_01871 | -
OGDE1 | 2 Oxoadipate + Lipoamide + H+ => S-Glutaryldihydrolipoamide + CO2 | cytosol | - | LGNGDG_03988 | -